One subsystem of OptFlux repository model iJO1366, a genome-scale metabolic model of Escherichia coli str. K-12 substr. MG1655: 71 reactions and 56 genes.

reaction | equation | compartment | EC | gene rule | PMID
enterobacterial common antigen transferase (flippase, cytoplasm to periplasm) | Undecaprenyl-diphospho N-acetylglucosamine-N-acetylmannosaminuronate-N-acetamido-4,6-dideoxy-D-galactose [cytoplasm] -> Undecaprenyl-diphospho N-acetylglucosamine-N-acetylmannosaminuronate-N-acetamido-4,6-dideoxy-D-galactose [periplasm] | several | - | wzxE [b3792] | -
enterobacterial common antigen polymerase (periplasm) | 2 Undecaprenyl-diphospho N-acetylglucosamine-N-acetylmannosaminuronate-N-acetamido-4,6-dideoxy-D-galactose -> (enterobacterial common antigen)x2 undecaprenyl-diphosphate + H+ + Undecaprenyl diphosphate | periplasm | - | wzyE [b3793] and wzzE [b3785] | -
enterobacterial common antigen polymerase (periplasm) | (enterobacterial common antigen)x2 undecaprenyl-diphosphate + Undecaprenyl-diphospho N-acetylglucosamine-N-acetylmannosaminuronate-N-acetamido-4,6-dideoxy-D-galactose -> (enterobacterial common antigen)x3 undecaprenyl-diphosphate + H+ + Undecaprenyl diphosphate | periplasm | - | wzyE [b3793] and wzzE [b3785] | -
enterobacterial common antigen polymerase (periplasm) | (enterobacterial common antigen)x3 undecaprenyl-diphosphate + Undecaprenyl-diphospho N-acetylglucosamine-N-acetylmannosaminuronate-N-acetamido-4,6-dideoxy-D-galactose -> (enterobacterial common antigen)x4 undecaprenyl-diphosphate + H+ + Undecaprenyl diphosphate | periplasm | - | wzyE [b3793] and wzzE [b3785] | -
enterobacterial common antigen (x4) O-antigen ligase (periplasm) | core oligosaccharide lipid A + (enterobacterial common antigen)x4 undecaprenyl-diphosphate -> (enterobacterial common antigen)x4 core oligosaccharide lipid A + H+ + Undecaprenyl diphosphate | periplasm | - | waaL [b3622] | -
enterobacterial common antigen (x4) core oligosaccharide lipid A transport via ABC system (periplasm to extracellular) | ATP [cytoplasm] + H2O [cytoplasm] + (enterobacterial common antigen)x4 core oligosaccharide lipid A [periplasm] -> ADP [cytoplasm] + H+ [cytoplasm] + Phosphate [cytoplasm] + (enterobacterial common antigen)x4 core oligosaccharide lipid A [extracellular] | several | - | lptA [b3200] and lptB [b3201] and lptC [b3199] and lptF [b4261] and lptG [b4262] | -
Lipid A core kinase (periplasm) | core oligosaccharide lipid A + Undecaprenyl diphosphate -> core oligosaccharide lipid A diphosphate + Undecaprenyl phosphate | periplasm | - | lpxT [b2174] | -
core oligosaccharide lipid A diphosphate transport via ABC system (periplasm to extracellular) | ATP [cytoplasm] + H2O [cytoplasm] + core oligosaccharide lipid A diphosphate [periplasm] -> ADP [cytoplasm] + H+ [cytoplasm] + Phosphate [cytoplasm] + core oligosaccharide lipid A diphosphate [extracellular] | several | - | lptA [b3200] and lptB [b3201] and lptC [b3199] and lptF [b4261] and lptG [b4262] | -
undecaprenyl phosphate transport (cytoplasm to periplasm) | Undecaprenyl phosphate [periplasm] -> Undecaprenyl phosphate [cytoplasm] | several | - | - | -
undecaprenyl phosphate-L-Ara4FN transferase | Undecaprenyl phosphate + uridine 5''-diphospho-{beta}-4-deoxy-4-formamido-L-arabinose -> undecaprenyl phosphate-4-amino-4-formyl-L-arabinose + UDP | cytoplasm | - | arnC [b2254] | -
undecaprenyl phosphate-L-Ara4FN formylase | H2O + undecaprenyl phosphate-4-amino-4-formyl-L-arabinose -> Formate + undecaprenyl phosphate-4-amino-4-deoxy-L-arabinose | cytoplasm | - | arnD [b2256] | -
transport (cytoplasm to periplasm) | undecaprenyl phosphate-4-amino-4-deoxy-L-arabinose [cytoplasm] -> undecaprenyl phosphate-4-amino-4-deoxy-L-arabinose [periplasm] | several | - | arnE [b4544] and arnF [b2258] | -
4-amino-4-deoxy-L-arabinotransferase (LPS lipid A modification, periplasmic face of membrane)) | core oligosaccharide lipid A + undecaprenyl phosphate-4-amino-4-deoxy-L-arabinose -> 4-Amino-4-deoxy-L-arabinose modified core oligosaccharide lipid A + Undecaprenyl phosphate | periplasm | - | arnT [b2257] | -
arabinose modified core oligosaccharide lipid A transport via ABC system (periplasm to extracellular) | ATP [cytoplasm] + H2O [cytoplasm] + 4-Amino-4-deoxy-L-arabinose modified core oligosaccharide lipid A [periplasm] -> ADP [cytoplasm] + H+ [cytoplasm] + Phosphate [cytoplasm] + 4-Amino-4-deoxy-L-arabinose modified core oligosaccharide lipid A [extracellular] | several | - | lptA [b3200] and lptB [b3201] and lptC [b3199] and lptF [b4261] and lptG [b4262] | -
KDO(2)-lipid IV A transport via ABC system (periplasm to extracellular) | ATP [cytoplasm] + H2O [cytoplasm] + KDO(2)-lipid IV(A) [periplasm] -> ADP [cytoplasm] + H+ [cytoplasm] + Phosphate [cytoplasm] + KDO(2)-lipid IV(A) [extracellular] | several | - | lptA [b3200] and lptB [b3201] and lptC [b3199] and lptF [b4261] and lptG [b4262] | -
3-deoxy -D-manno-octulosonic -acid 8-phosphate synthase | D-Arabinose 5-phosphate + H2O + Phosphoenolpyruvate -> 3-Deoxy-D-manno-octulosonate 8-phosphate + Phosphate | cytoplasm | 4.1.2.16 | kdsA [b1215] | -
3-deoxy-manno-octulosonate-8-phosphatase | H2O + 3-Deoxy-D-manno-octulosonate 8-phosphate -> 3-Deoxy-D-manno-2-octulosonate + Phosphate | cytoplasm | 3.1.3.45 | kdsC [b3198] | -
3-deoxy-manno-octulosonate cytidylyltransferase | CTP + 3-Deoxy-D-manno-2-octulosonate -> CMP-3-deoxy-D-manno-octulosonate + Diphosphate | cytoplasm | 2.7.7.38 | kdsB [b0918] | -
3-deoxy-D-manno-octulosonic acid transferase | CMP-3-deoxy-D-manno-octulosonate + 2,3,2'3'-Tetrakis(beta-hydroxymyristoyl)-D-glucosaminyl-1,6-beta-D-glucosamine 1,4'-bisphosphate -> CMP + H+ + KDO-lipid IV(A) | cytoplasm | 2.4.99.12 | waaA [b3633] | -
3-deoxy-D-manno-octulosonic acid transferase | CMP-3-deoxy-D-manno-octulosonate + KDO-lipid IV(A) -> CMP + H+ + KDO(2)-lipid IV(A) | cytoplasm | 2.4.99.13 | waaA [b3633] | -
Endotoxin Synthesis (lauroyl transferase) | Dodecanoyl-ACP (n-C12:0ACP) + KDO(2)-lipid IV(A) -> acyl carrier protein + KDO(2)-lipid IV(A) with laurate | cytoplasm | 2.3.1.241 | lpxL [b1054] | -
UDP-N-acetylglucosamine acyltransferase | (R)-3-Hydroxytetradecanoyl-[acyl-carrier protein] + UDP-N-acetyl-D-glucosamine <-> acyl carrier protein + UDP-3-O-(3-hydroxytetradecanoyl)-N-acetylglucosamine | cytoplasm | 2.3.1.129 | acpP [b1094] and lpxA [b0181] | -
UDP-3-O-acetylglucosamine deacetylase | H2O + UDP-3-O-(3-hydroxytetradecanoyl)-N-acetylglucosamine -> Acetate + UDP-3-O-(3-hydroxytetradecanoyl)-D-glucosamine | cytoplasm | 3.5.1.108 | lpxC [b0096] | -
UDP-3-O-(3-hydroxymyristoyl)glucosamine acyltransferase | (R)-3-Hydroxytetradecanoyl-[acyl-carrier protein] + UDP-3-O-(3-hydroxytetradecanoyl)-D-glucosamine -> acyl carrier protein + H+ + UDP-2,3-bis(3-hydroxytetradecanoyl)glucosamine | cytoplasm | 2.3.1.191 | lpxD [b0179] | -
Lipid A disaccaride synthase | 2,3-Bis(3-hydroxytetradecanoyl)-beta-D-glucosaminyl 1-phosphate + UDP-2,3-bis(3-hydroxytetradecanoyl)glucosamine -> H+ + Lipid A Disaccharide + UDP | cytoplasm | 2.4.1.182 | lpxB [b0182] | -
Tetraacyldisaccharide 4'kinase | ATP + Lipid A Disaccharide -> ADP + H+ + 2,3,2'3'-Tetrakis(beta-hydroxymyristoyl)-D-glucosaminyl-1,6-beta-D-glucosamine 1,4'-bisphosphate | cytoplasm | 2.7.1.130 | lpxK [b0915] | -
UDP-sugar hydrolase | H2O + UDP-2,3-bis(3-hydroxytetradecanoyl)glucosamine -> 2 H+ + 2,3-Bis(3-hydroxytetradecanoyl)-beta-D-glucosaminyl 1-phosphate + UMP | cytoplasm | 3.6.1.54 | lpxH [b0524] | -
Endotoxin Synthesis (myristoyl transferase) | KDO(2)-lipid IV(A) with laurate + Myristoyl-ACP (n-C14:0ACP) -> acyl carrier protein + KDO(2)-lipid (A) | cytoplasm | 2.3.1.243 | lpxM [b1855] | -
heptosyltransferase I (LPS core synthesis) | ADP-L-glycero-D-manno-heptose + KDO(2)-lipid (A) -> ADP + H+ + heptosyl-kdo2-lipidA | cytoplasm | 2.4 | waaC [b3621] | -
heptosyltransferase II (LPS core synthesis) | ADP-L-glycero-D-manno-heptose + heptosyl-kdo2-lipidA -> ADP + H+ + heptosyl-heptosyl-kdo2-lipidA | cytoplasm | 2 | waaF [b3620] | -
LPS heptose kinase I (LPS core synthesis) | ATP + heptosyl-heptosyl-kdo2-lipidA -> ADP + H+ + phospho-heptosyl-heptosyl-kdo2-lipidA | cytoplasm | - | waaP [b3630] | -
heptosyltransferase III (LPS core synthesis) | ADP-L-glycero-D-manno-heptose + phospho-heptosyl-heptosyl-kdo2-lipidA -> ADP + H+ + heptosyl-phospho-heptosyl-heptosyl-kdo2-lipidA | cytoplasm | - | waaQ [b3632] | -
LPS heptose kinase II (LPS core synthesis) | ATP + heptosyl-phospho-heptosyl-heptosyl-kdo2-lipidA -> ADP + H+ + phospho-heptosyl-phospho-heptosyl-heptosyl-kdo2-lipidA | cytoplasm | - | waaY [b3625] | -
3-deoxy-D-manno-octulosonic acid transferase III (LPS core biosynthesis) | CMP-3-deoxy-D-manno-octulosonate + phospho-heptosyl-phospho-heptosyl-heptosyl-kdo2-lipidA -> CMP + H+ + kdo-phospho-heptosyl-phospho-heptosyl-heptosyl-kdo2-lipidA | cytoplasm | - | waaZ [b3624] | -
rhamnosyltransferase I (LPS core biosynthesis) | dTDP-L-rhamnose + kdo-phospho-heptosyl-phospho-heptosyl-heptosyl-kdo2-lipidA -> dTDP + H+ + inner core oligosaccharide lipid A (E coli) | cytoplasm | - | waaS [b3629] | -
glucosyltransferase I (LPS core synthesis) | inner core oligosaccharide lipid A (E coli) + UDPglucose -> glucosyl-inner core oligosaccharide lipid A + H+ + UDP | cytoplasm | - | waaG [b3631] | -
galactosyltransferase I (LPS core synthesis) | glucosyl-inner core oligosaccharide lipid A + UDPglucose -> galactosyl-glucosyl-inner core oligosaccharide lipid A + H+ + UDP | cytoplasm | - | waaB [b3628] | -
glucosyltransferase II (LPS core synthesis) | galactosyl-glucosyl-inner core oligosaccharide lipid A + UDPglucose -> glucosyl-galactosyl-glucosyl-inner core oligosaccharide lipid A + H+ + UDP | cytoplasm | - | waaO [b3627] | -
glucosyltransferase III (LPS core synthesis) | glucosyl-galactosyl-glucosyl-inner core oligosaccharide lipid A + UDPglucose -> glucosyl-glucosyl-galactosyl-glucosyl-inner core oligosaccharide lipid A + H+ + UDP | cytoplasm | - | waaJ [b3626] | -
heptosyltransferase IV (LPS core synthesis) | ADP-L-glycero-D-manno-heptose + glucosyl-glucosyl-galactosyl-glucosyl-inner core oligosaccharide lipid A -> ADP + core oligosaccharide lipid A + H+ | cytoplasm | 2.4.1.56 | waaU [b3623] | -
core oligosaccharide lipid A transport via ABC system (periplasm) | ATP [cytoplasm] + core oligosaccharide lipid A [cytoplasm] + H2O [cytoplasm] -> ADP [cytoplasm] + H+ [cytoplasm] + Phosphate [cytoplasm] + core oligosaccharide lipid A [periplasm] | several | - | msbA [b0914] | -
core oligosaccharide lipid A transport via ABC system (periplasm to extracellular) | ATP [cytoplasm] + H2O [cytoplasm] + core oligosaccharide lipid A [periplasm] -> ADP [cytoplasm] + H+ [cytoplasm] + Phosphate [cytoplasm] + core oligosaccharide lipid A [extracellular] | several | - | lptA [b3200] and lptB [b3201] and lptC [b3199] and lptF [b4261] and lptG [b4262] | -
core oligosaccharide lipid A:hexadecanoate transferase (n-C16:0) (extracellular membrane) | core oligosaccharide lipid A + H+ + Hexadecanoate (n-C16:0) -> H2O + hepta-acylated core oligosaccharide lipid A (E. coli) | extracellular | - | pagP [b0622] | -
O16 anitgen (x4) ligase (periplasm) | core oligosaccharide lipid A + (O16 antigen)x4 undecaprenyl diphosphate -> H+ + (O16 antigen)x4 core oligosaccharide lipid A + Undecaprenyl diphosphate | periplasm | - | waaL [b3622] | -
O16 antigen (x4) core oligosaccharide lipid A transport via ABC system (periplasm to extracellular) | ATP [cytoplasm] + H2O [cytoplasm] + (O16 antigen)x4 core oligosaccharide lipid A [periplasm] -> ADP [cytoplasm] + H+ [cytoplasm] + Phosphate [cytoplasm] + (O16 antigen)x4 core oligosaccharide lipid A [extracellular] | several | - | lptA [b3200] and lptB [b3201] and lptC [b3199] and lptF [b4261] and lptG [b4262] | -
lipid A transport via ABC system (periplasm) | ATP [cytoplasm] + H2O [cytoplasm] + KDO(2)-lipid (A) [cytoplasm] -> ADP [cytoplasm] + H+ [cytoplasm] + Phosphate [cytoplasm] + KDO(2)-lipid (A) [periplasm] | several | - | msbA [b0914] | -
lipid A transport via ABC system (periplasm to extracellular) | ATP [cytoplasm] + H2O [cytoplasm] + KDO(2)-lipid (A) [periplasm] -> ADP [cytoplasm] + H+ [cytoplasm] + Phosphate [cytoplasm] + KDO(2)-lipid (A) [extracellular] | several | - | lptA [b3200] and lptB [b3201] and lptC [b3199] and lptF [b4261] and lptG [b4262] | -
Lipid A:hexadecanoate transferase (n-C16:0) (extracellular membrane) | H+ + Hexadecanoate (n-C16:0) + KDO(2)-lipid (A) -> H2O + hepta-acylated KDO(2)-lipid (A) | extracellular | - | pagP [b0622] | -
phosphoethanolamine transferase (c-C16:1) | KDO(2)-lipid (A) + phosphatidylethanolamine (dihexadec-9enoyl, n-C16:1) -> 1,2-Diacyl-sn-glycerol (dihexadec-9-enoyl, n-C16:1) + phosphoethanolamine KDO(2)-lipid (A) | periplasm | - | eptB [b3546] | -
phosphoethanolamine lipid A transport via ABC system (periplasm to extracellular) | ATP [cytoplasm] + H2O [cytoplasm] + phosphoethanolamine KDO(2)-lipid (A) [periplasm] -> ADP [cytoplasm] + H+ [cytoplasm] + Phosphate [cytoplasm] + phosphoethanolamine KDO(2)-lipid (A) [extracellular] | several | - | lptA [b3200] and lptB [b3201] and lptC [b3199] and lptF [b4261] and lptG [b4262] | -
phosphoethanolamine transferase (c-C16:1) | KDO(2)-lipid (A) + phosphatidylethanolamine (dioctadec-11-enoyl, n-C18:1) -> 1,2-Diacyl-sn-glycerol (dioctadec-11-enoyl, n-C18:1) + phosphoethanolamine KDO(2)-lipid (A) | periplasm | - | eptB [b3546] | -
Endotoxin Synthesis (palmitoleoyl ACP) | cis-hexadec-9-enoyl-[acyl-carrier protein] (n-C16:1) + KDO(2)-lipid IV(A) -> acyl carrier protein + KDO(2)-lipid IV(A) with palmitoleoyl | cytoplasm | - | lpxP [b2378] | -
Endotoxin Synthesis (myristoyl transferase) | KDO(2)-lipid IV(A) with palmitoleoyl + Myristoyl-ACP (n-C14:0ACP) -> acyl carrier protein + cold adapted KDO(2)-lipid (A) | cytoplasm | - | lpxM [b1855] | -
lipid (cold) A transport via ABC system (periplasm) | ATP [cytoplasm] + H2O [cytoplasm] + cold adapted KDO(2)-lipid (A) [cytoplasm] -> ADP [cytoplasm] + H+ [cytoplasm] + Phosphate [cytoplasm] + cold adapted KDO(2)-lipid (A) [periplasm] | several | - | msbA [b0914] | -
cold lipid A transport via ABC system (periplasm to extracellular) | ATP [cytoplasm] + H2O [cytoplasm] + cold adapted KDO(2)-lipid (A) [periplasm] -> ADP [cytoplasm] + H+ [cytoplasm] + Phosphate [cytoplasm] + cold adapted KDO(2)-lipid (A) [extracellular] | several | - | lptA [b3200] and lptB [b3201] and lptC [b3199] and lptF [b4261] and lptG [b4262] | -
rhamanosyl-N-acetylglucosamyl-undecaprenyl diphosphate O-acetyltransferase (LPS O16 antigen biosynthesis) | Acetyl-CoA + rhamanosyl-N-acetylglucosamyl-undecaprenyl diphosphate -> O-acetyl-rhamanosyl-N-acetylglucosamyl-undecaprenyl diphosphate + CoA | cytoplasm | - | wbbJ [b2033] | -
glucosyltransferase I (LPS O16 antigen biosynthesis) | O-acetyl-rhamanosyl-N-acetylglucosamyl-undecaprenyl diphosphate + UDPglucose -> glucosyl-O-acetyl-rhamanosyl-N-acetylglucosamyl-undecaprenyl diphosphate + H+ + UDP | cytoplasm | - | wbbK [b2032] | -
galactofuranosyltransferase (LPS O16 antigen biosynthesis) | glucosyl-O-acetyl-rhamanosyl-N-acetylglucosamyl-undecaprenyl diphosphate + UDP-D-galacto-1,4-furanose -> galactofuranosyl-glucosyl-O-acetyl-rhamanosyl-N-acetylglucosamyl-undecaprenyl diphosphate + H+ + UDP | cytoplasm | - | wbbI [b2034] | -
glucosyltransferase II (LPS O16 antigen biosynthesis) | galactofuranosyl-glucosyl-O-acetyl-rhamanosyl-N-acetylglucosamyl-undecaprenyl diphosphate + UDPglucose -> H+ + O16 antigen undecaprenyl diphosphate + UDP | cytoplasm | - | - | -
O16 antigen (flippase, cytoplasm to periplasm) | O16 antigen undecaprenyl diphosphate [cytoplasm] -> O16 antigen undecaprenyl diphosphate [periplasm] | several | - | rfbX [b2037] | -
O16 antigen polymerase (periplasm) | 2 O16 antigen undecaprenyl diphosphate -> H+ + (O16 antigen)x2 undecaprenyl diphosphate + Undecaprenyl diphosphate | periplasm | - | wbbH [b2035] and wzzB [b2027] | -
O16 antigen polymerase (periplasm) | (O16 antigen)x2 undecaprenyl diphosphate + O16 antigen undecaprenyl diphosphate -> H+ + (O16 antigen)x3 undecaprenyl diphosphate + Undecaprenyl diphosphate | periplasm | - | wbbH [b2035] and wzzB [b2027] | -
O16 antigen polymerase (periplasm) | (O16 antigen)x3 undecaprenyl diphosphate + O16 antigen undecaprenyl diphosphate -> H+ + (O16 antigen)x4 undecaprenyl diphosphate + Undecaprenyl diphosphate | periplasm | - | wbbH [b2035] and wzzB [b2027] | -
sedoheptulose 7-phosphate isomerase | Sedoheptulose 7-phosphate -> D-Glycero-D-manno-heptose 7-phosphate | cytoplasm | 5.3.1.28 | gmhA [b0222] | -
D-glycero-D-manno-heptose 7-phosphate kinase | ATP + D-Glycero-D-manno-heptose 7-phosphate -> ADP + D-Glycero-D-manno-heptose 1,7-bisphosphate + H+ | cytoplasm | - | hldE [b3052] | -
D-glycero-D-manno-heptose 1,7-bisphosphate phosphatase | D-Glycero-D-manno-heptose 1,7-bisphosphate + H2O -> D-Glycero-D-manno-heptose 1-phosphate + Phosphate | cytoplasm | - | gmhB [b0200] | -
D-glycero-D-manno-hepose 1-phosphate adenyltransferase | ATP + D-Glycero-D-manno-heptose 1-phosphate + H+ -> ADP-D-glycero-D-manno-heptose + Diphosphate | cytoplasm | 2.7.7.70 | hldE [b3052] | -
ADP-D-glycero-D-manno-heptose epimerase | ADP-D-glycero-D-manno-heptose -> ADP-L-glycero-D-manno-heptose | cytoplasm | 5.1.3.20 | rfaD [b3619] | -
UDP-glucuronate C-4'' decarboxylase | NAD+ + UDP-D-glucuronate -> CO2 + NADH + UDP-4-keto-pyranose | cytoplasm | 1.1.1.305 | arnA [b2255] | -
UDP-4''-ketopentose:UDP-4-amino-4-deoxy-L-arabinose aminotransferase | L-Glutamate + UDP-4-keto-pyranose <-> 2-Oxoglutarate + uridine 5''-diphospho-{beta}-4-deoxy-4-amino-L-arabinose | cytoplasm | 2.6.1.87 | arnB [b2253] | -
UDP-L-Ara4N formyltransferase | 10-Formyltetrahydrofolate + uridine 5''-diphospho-{beta}-4-deoxy-4-amino-L-arabinose -> H+ + 5,6,7,8-Tetrahydrofolate + uridine 5''-diphospho-{beta}-4-deoxy-4-formamido-L-arabinose | cytoplasm | 2.1.2.13 | arnA [b2255] | -

Subsystem: Lipopolysaccharide Biosynthesis / Recycling